Polyprenyl Metabolism in Actinomyces oris T14V
Subsystem of EMBL GEMs Actinomyces oris T14V, a genome-scale metabolic model of Actinomyces oris T14V. It holds 5 reactions and 2 genes.
The model file names no subsystems; reactions are grouped by the subsystem or pathway that their identifiers have in BiGG, VMH, KEGG or MetaCyc, so a group may be only a fragment of its pathway.

- Farnesyl diphosphate + 7 Isopentenyl diphosphate → 7 Diphosphate + (E,E,E,E,E,E,E,Z,Z) Decaprenyl diphosphate in the cytosol. DCPDPS, no gene assigned.
- Isopentenyl diphosphate + (E,E,E,E,E,E,E,Z,Z) Decaprenyl diphosphate → Diphosphate + Undecaprenyl diphosphate in the cytosol. UDPDPS2, encoded by WP_060958031.1.
- Farnesyl diphosphate + 7 Isopentenyl diphosphate → 7 Diphosphate + All trans Decaprenyl diphosphate in the cytosol. Decaprenyl synthase (EC 2.5.1.91), no gene assigned.
- Isopentenyl diphosphate + All trans Decaprenyl diphosphate → Diphosphate + Undecaprenyl diphosphate in the cytosol. Undecaprenyl-diphosphate synthase, encoded by WP_060958031.1.
- 2-C-methyl-D-erythritol 2,4-cyclodiphosphate + H+ → 1-hydroxy-2-methyl-2-(E)-butenyl 4-diphosphate + H2O in the cytosol. 2C-methyl-D-erythritol 2,4 cyclodiphosphate dehydratase, encoded by WP_060957684.1.